Glycine, serine, alanine, and threonine metabolism in Clostridium botulinum F str. 230613
Subsystem of AGORA 1.03 Clostridium botulinum F str. 230613, a genome-scale metabolic model of Clostridium botulinum F str. 230613. It holds 20 reactions and 31 genes.

- L-aspartate(1-) + ATP => 4-Phospho-L-aspartate + ADP in the cytosol. aspartate kinase, irreversible, encoded by 758678.3.peg.1734 or 758678.3.peg.2530 or 758678.3.peg.3611.
- L-Aspartate 4-semialdehyde + NADP+ + phosphate <=> 4-Phospho-L-aspartate + H+ + NADPH in the cytosol. aspartate-semialdehyde dehydrogenase (EC 1.2.1.11), encoded by 758678.3.peg.3335.
- Choline + NAD+ => betaine aldehyde + H+ + NADH in the cytosol. choline dehydrogenase (EC 1.1.1, 1.1.1.1), encoded by g.3249.peg.1190 or g.3249.peg.3763 or g.3249.peg.173 or g.3249.peg.723.
- L-homoserine + NAD+ <=> L-Aspartate 4-semialdehyde + H+ + NADH in the cytosol. homoserine dehydrogenase (NADH), encoded by 758678.3.peg.1735 or 758678.3.peg.1970.
- L-homoserine + NADP+ <=> L-Aspartate 4-semialdehyde + H+ + NADPH in the cytosol. homoserine dehydrogenase (NADPH) (EC 1.1.1.3), encoded by 758678.3.peg.1735 or 758678.3.peg.1970.
- ATP + L-homoserine => ADP + H+ + O-phosphonato-L-homoserine(2-) in the cytosol. homoserine kinase (EC 2.7.1.39), encoded by 758678.3.peg.1733.
- H2O + O-phosphonato-L-homoserine(2-) => phosphate + L-threonine in the cytosol. Threonine Synthase (EC 4.2.3.1), encoded by 758678.3.peg.1732.
- L-threonine => acetaldehyde + Glycine in the cytosol. Threonine aldolase, encoded by 758678.3.peg.2339.
- Glycine + H+ + Lipoylprotein => S-Aminomethyldihydrolipoylprotein + CO2 in the cytosol. glycine-cleavage complex (EC 1.4.4.2), encoded by ((g.3249.peg.3210)) or ((g.3249.peg.3720)).
- S-Aminomethyldihydrolipoylprotein + 5,6,7,8-Tetrahydrofolate => Dihydrolipolprotein + 5,10-Methylenetetrahydrofolate + Ammonium in the cytosol. glycine cleavage complex (EC 2.1.2.10), encoded by ((g.3249.peg.3664) and (g.3249.peg.3315)) or ((g.3249.peg.2759)).
- Dihydrolipolprotein + NAD+ => H+ + Lipoylprotein + NADH in the cytosol. glycine-cleavage complex (EC 1.8.1.4), encoded by ((g.3249.peg.3411)) or ((g.3249.peg.3315)) or ((g.3249.peg.3315) and (g.3249.peg.3210) and (g.3249.peg.3720)).
- Acetyl-CoA + Glycine <=> L-2-amino-3-oxobutanoic acid + CoA in the cytosol. glycine C-acetyltransferase (EC 2.3.1.29, 2.3.1.37), no gene assigned.
- NAD+ + L-threonine => L-2-amino-3-oxobutanoic acid + H+ + NADH in the cytosol. L-threonine dehydrogenase (EC 1.1.1.103), encoded by 758678.3.peg.2238.
- L-threonine => 2-Oxobutanoate + Ammonium in the cytosol. L-Threonine Deaminase (EC 4.3.1.19), encoded by 758678.3.peg.3053 or 758678.3.peg.3798.
- 3-Phospho-D-glycerate + NAD+ <=> 3-phosphonatooxypyruvate(3-) + H+ + NADH in the cytosol. 3-Phospho-D-glycerateNAD+ 2-oxidoreductase, encoded by 758678.3.peg.1190 or 758678.3.peg.3894.
- 3-phosphonatooxypyruvate(3-) + L-glutamate(1-) => 2-Oxoglutarate + O-Phospho-L-serine in the cytosol. Phosphoserine Transaminase (EC 2.6.1.52), no gene assigned.
- H2O + O-Phospho-L-serine => phosphate + L-serine in the cytosol. Phosphoserine Phosphatase (L-Serine) (EC 3.1.3.3), encoded by 758678.3.peg.1144 or 758678.3.peg.2895 or 758678.3.peg.2896.
- Hydrogen sulfide + L-serine => L-cysteine + H2O in the cytosol. L-Serine hydro-lyase (adding homocysteine), encoded by g.3249.peg.3209.
- L-serine + 5,6,7,8-Tetrahydrofolate => Glycine + H2O + 5,10-Methylenetetrahydrofolate in the cytosol. glycine hydroxymethyltransferase, encoded by 758678.3.peg.2734.
- pyruvate + L-serine <=> L-alanine + 3-hydroxypyruvate in the cytosol. serine-pyruvate aminotransferase (EC 2.6.1.51), encoded by g.3249.peg.813 or g.3249.peg.1672.

Genes: 758678.3.peg.3335, 758678.3.peg.1734, 758678.3.peg.2530, 758678.3.peg.3611, g.3249.peg.1190, g.3249.peg.3763, g.3249.peg.173, g.3249.peg.723, g.3249.peg.3209, g.3249.peg.3210, g.3249.peg.3720, g.3249.peg.3664, g.3249.peg.3315, g.3249.peg.2759, g.3249.peg.3411, 758678.3.peg.2734, 758678.3.peg.1735, 758678.3.peg.1970, 758678.3.peg.1733, 758678.3.peg.1190, 758678.3.peg.3894, 758678.3.peg.1144, 758678.3.peg.2895, 758678.3.peg.2896, g.3249.peg.813, g.3249.peg.1672, 758678.3.peg.2339, 758678.3.peg.2238, 758678.3.peg.3053, 758678.3.peg.3798, 758678.3.peg.1732